One subsystem of p-thermo_repair (HaijiaoShi/BIM), a genome-scale metabolic model of an organism or community that the file does not name: 27 reactions and 29 genes.

reaction | equation | compartment | EC | gene rule | PMID
pyruvate:pyruvate acetaldehydetransferase (decarboxylating) | H+ + 2 Pyruvate => (S)-2-Acetolactate + CO2 | cytosol | 2.2.1.6 | RTMO02716 or RTMO00549 or RTMO02719 | -
(R)-2,3-dihydroxy-3-methylbutanoate:NADP+ oxidoreductase (isomerizing) | (R)-2,3-Dihydroxy-3-methylbutanoate + NADP+ <=> (S)-2-Acetolactate + 2 H+ + NADPH | cytosol | 1.1.1.86, 1.1.1.383 | RTMO02720 | -
L-aspartate 1-carboxy-lyase (beta-alanine-forming) | L-Aspartate + H+ => beta-Alanine + CO2 | cytosol | 4.1.1.15, 4.1.1.11 | RTMO03562 or RTMO04306 or RTMO03561 | -
(R)-Pantoate:beta-alanine ligase (AMP-forming) | beta-Alanine + ATP + (R)-Pantoate => AMP + H+ + Pantothenate + Pyrophosphate | cytosol | 6.3.2.1 | RTMO04194 | -
ATP:pantothenate 4-phosphotransferase | ATP + Pantothenate => D-4'-Phosphopantothenate + ADP | cytosol | 2.7.1.33 | RTMO02965 | -
(R)-4-Phosphopantothenate:L-cysteine ligase | D-4'-Phosphopantothenate + ATP + L-Cysteine => (R)-4'-Phosphopantothenoyl-L-cysteine + AMP + H+ + Pyrophosphate | cytosol | 6.3.2.51 | RTMO03625 | -
N-[(R)-4-Phosphopantothenoyl]-L-cysteine carboxy-lyase | (R)-4'-Phosphopantothenoyl-L-cysteine + H+ => CO2 + Pantetheine | cytosol | 4.1.1.36 | RTMO03625 | -
Pantetheine-phosphate adenylyltransferase | ATP + Pantetheine => Dephospho-CoA + Pyrophosphate | cytosol | 2.7.7.3 | RTMO03749 | -
ATP:dephospho-CoA 3-phosphotransferase | ATP + Dephospho-CoA => ADP + CoA + H+ | cytosol | 2.7.1.24 | RTMO05022 | -
(R)-4-Phosphopantothenate:L-cysteine ligase | D-4'-Phosphopantothenate + CTP + L-Cysteine => (R)-4'-Phosphopantothenoyl-L-cysteine + CMP + Pyrophosphate | cytosol | 6.3.2.5 | RTMO03625 | -
Acetaldehyde:NAD+ oxidoreductase | Acetaldehyde + H2O + NAD+ => Acetate + 2 H+ + NADH | cytosol | 1.2.1.3 | RTMO02613 or RTMO03923 or RTMO02577 or RTMO02625 or RTMO03151 or RTMO00551 or RTMO01884 | -
5,6-Dihydrouracil:NADP+ oxidoreductase | H+ + NADPH + Uracil => 5,6-Dihydrouracil + NADP+ | cytosol | 1.3.1.2 | RTMO01370 or RTMO01509 or RTMO01368 or RTMO01510 | -
5,6-Dihydrouracil amidohydrolase | 5,6-Dihydrouracil + H2O <=> 3-Ureidopropionate | cytosol | 3.5.2.2 | RTMO01371 | -
N-Carbamoyl-beta-alanine amidohydrolase | 3-Ureidopropionate + H2O + H+ => beta-Alanine + CO2 + Ammonium | cytosol | 3.5.1.6 | RTMO01367 | -
L-Leucine:2-oxoglutarate aminotransferase | 4-Methyl-2-oxopentanoate + L-Glutamate => 2-Oxoglutarate + L-Leucine | cytosol | 2.6.1.6, 2.6.1.42 | RTMO02713 | -
L-Valine:2-oxoglutarate aminotransferase | 3-Methyl-2-oxobutanoic + L-Glutamate <=> 2-Oxoglutarate + L-Valine | cytosol | 2.6.1.42 | RTMO02713 | -
L-Isoleucine:2-oxoglutarate aminotransferase | (S)-3-Methyl-2-oxopentanoic + L-Glutamate <=> 2-Oxoglutarate + L-Isoleucine | cytosol | 2.6.1.42 | RTMO02713 | -
D-Glyceraldehyde:NAD+ oxidoreductase | D-Glyceraldehyde + H2O + NAD+ <=> D-Glycerate + 2 H+ + NADH | cytosol | 1.2.1.3 | RTMO02625 or RTMO02613 or RTMO01884 or RTMO03151 or RTMO00551 or RTMO03923 or RTMO02577 | -
4-Aminobutyraldehyde:NAD+ oxidoreductase | 4-Aminobutanal + H2O + NADP+ => 4-Aminobutanoate + 2 H+ + NADPH | cytosol | 1.2.1.3 | RTMO03923 or RTMO02577 or RTMO02613 or RTMO03151 or RTMO02625 or RTMO01884 or RTMO00551 | -
Deamino-NAD+ nucleotidohydrolase | Deamino-NAD+ + H2O => AMP + H+ + Nicotinate ribonucleotide | cytosol | 3.6.1.9, 3.6.1.22 | RTMO03749 | -
(S)-Methylmalonate semialdehyde:NAD+ oxidoreductase | H2O + (S)-Methylmalonate semialdehyde + NAD+ => H+ + Methylmalonate + NADH | cytosol | 1.2.1.3 | RTMO03151 or RTMO00551 or RTMO03923 or RTMO02577 or RTMO02625 or RTMO02613 or RTMO01884 | -
(R)-2,3-Dihydroxy-3-methylbutanoate hydro-lyase | (R)-2,3-Dihydroxy-3-methylbutanoate => 3-Methyl-2-oxobutanoic + H2O + H+ | cytosol | 4.2.1.9 | RTMO01987 | -
5,10-Methylenetetrahydrofolate:3-methyl-2-oxobutanoate hydroxymethyltransferase | 3-Methyl-2-oxobutanoic + H2O + 5,10-Methylenetetrahydrofolate => 2-Dehydropantoate + Tetrahydrofolate | cytosol | 2.1.2.11 | RTMO04195 | -
(R)-Pantoate:NADP+ 2-oxidoreductase | 2-Dehydropantoate + H+ + NADPH => NADP+ + (R)-Pantoate | cytosol | 1.1.1.169 | RTMO04239 or RTMO02720 | -
(R)-2,3-Dihydroxy-3-methylpentanoate:NADP+ oxidoreductase (isomerizing) | (R)-3-Hydroxy-3-methyl-2-oxopentanoate + 2 H+ + NADPH => (R)-2,3-Dihydroxy-3-methylpentanoate + NADP+ | cytosol | 1.1.1.86 | RTMO02720 | -
(R)-2,3-Dihydroxy-3-methylpentanoate hydro-lyase | (R)-2,3-Dihydroxy-3-methylpentanoate => (S)-3-Methyl-2-oxopentanoic + H2O + H+ | cytosol | 4.2.1.9 | RTMO01987 | -
pyruvate:2-oxobutanoate acetaldehydetransferase (decarboxylating) | 2-Oxobutanoate + 2 H+ + Pyruvate => (S)-2-Aceto-2-hydroxybutanoate + CO2 | cytosol | 2.2.1.6 | RTMO00549 or RTMO02719 or RTMO02716 | -

Genes: RTMO05022, RTMO02716, RTMO00549, RTMO02719, RTMO03562, RTMO04306, RTMO03561, RTMO02613, RTMO03923, RTMO02577, RTMO02625, RTMO03151, RTMO00551, RTMO01884, RTMO01367, RTMO01370, RTMO01509, RTMO01368, RTMO01510, RTMO02713, RTMO04195, RTMO01371, RTMO04239, RTMO02720, RTMO04194, RTMO03749, RTMO02965, RTMO03625, RTMO01987

Subsystem: 00770 - Pantothenate and CoA biosynthesis